# Cardiolipin Biosynthesis CL(i-12:0/i-19:0/i-15:0/i-15:0) (SMP0053495, PW054403)

Organism: Homo sapiens
Category: Metabolite Pathway / Disease

## Description
Cardiolipin (CL) is an important component of the inner mitochondrial membrane where it constitutes about 20% of the total lipid composition. It is essential for the optimal function of numerous enzymes that are involved in mitochondrial energy metabolism. (Wikipedia) Cardiolipin biosynthesis occurs mainly in the mitochondria, but there also exists an alternative synthesis route for CDP-diacylglycerol that takes place in the endoplasmic reticulum. This second route may supplement this pathway. All membrane-localized enzymes are coloured dark green in the image. First, dihydroxyacetone phosphate (or glycerone phosphate) from glycolysis is used by the cytosolic enzyme glycerol-3-phosphate dehydrogenase [NAD(+)] to synthesize sn-glycerol 3-phosphate. Second, the mitochondrial outer membrane enzyme glycerol-3-phosphate acyltransferase esterifies an acyl-group to the sn-1 position of sn-glycerol 3-phosphate to form 1-acyl-sn-glycerol 3-phosphate (lysophosphatidic acid or LPA). Third, the enzyme 1-acyl-sn-glycerol-3-phosphate acyltransferase converts LPA into phosphatidic acid (PA or 1,2-diacyl-sn-glycerol 3-phosphate) by esterifying an acyl-group to the sn-2 position of the glycerol backbone. PA is then transferred to the inner mitochondrial membrane to continue cardiolipin synthesis. Fourth, magnesium-dependent phosphatidate cytidylyltransferase catalyzes the conversion of PA into CDP-diacylglycerol. Fifth, CDP-diacylglycerol--glycerol-3-phosphate 3-phosphatidyltransferase synthesizes phosphatidylglycerophosphate (PGP). Sixth, phosphatidylglycerophosphatase and protein-tyrosine phosphatase dephosphorylates PGP to form phosphatidylglycerol (PG). Last, cardiolipin synthase catalyzes the synthesis of cardiolipin by transferring a phosphatidyl group from a second CDP-diacylglycerol to PG. It requires a divalent metal cation cofactor. Newly synthesized cardiolipins undergo remodeling, a process carried out by the enzyme tafazzin. A mutated tafazzin gene disrupts this post-synthetic remodeling and causes Barth syndrome (BTHS), an X-linked human disease (PMID: 16973164). BTHS patients seem to lack acyl specificity and consequently, many potential cardiolipin species can exist (PMID: 16226238).

## Reactions
1. NADH + Dihydroxyacetone phosphate + Hydrogen Ion => NAD + Glycerol 3-phosphate; enzyme: Glycerol-3-phosphate dehydrogenase [NAD(+)], cytoplasmic (GPD1)
2. Isododecanoyl-CoA + Glycerol 3-phosphate => Coenzyme A + LPA(i-12:0/0:0); enzyme: Glycerol-3-phosphate acyltransferase 1, mitochondrial (GPAM)
3. LPA(i-12:0/0:0) + Isononadecanoyl-CoA => Coenzyme A + PA(i-12:0/i-19:0); enzyme: 1-acyl-sn-glycerol-3-phosphate acyltransferase epsilon (AGPAT5)
4. Cytidine triphosphate + PA(i-12:0/i-19:0) => CDP-DG(i-12:0/i-19:0) + Pyrophosphate; enzyme: Phosphatidate cytidylyltransferase 2 (CDS2); EC 2.7.7.41
5. CDP-DG(i-12:0/i-19:0) + Glycerol 3-phosphate => Cytidine monophosphate + PGP(i-12:0/i-19:0); enzyme: CDP-diacylglycerol--glycerol-3-phosphate 3-phosphatidyltransferase, mitochondrial (PGS1); EC 2.7.8.5
6. Water + PGP(i-12:0/i-19:0) => PG(i-12:0/i-19:0) + Phosphate; enzyme: Phosphatidylglycerophosphatase and protein-tyrosine phosphatase 1 (PTPMT1)
7. PG(i-12:0/i-19:0) + CDP-DG(i-15:0/i-15:0) => Cytidine monophosphate + CL(i-12:0/i-19:0/i-15:0/i-15:0); enzyme: Cardiolipin synthase (CRLS1)

## Linked pathways
Glycolysis via Dihydroxyacetone phosphate

## Proteins
Phosphatidate cytidylyltransferase 2 (CDS2, O95674); Cardiolipin synthase (CRLS1, Q9UJA2); CDP-diacylglycerol--glycerol-3-phosphate 3-phosphatidyltransferase, mitochondrial (PGS1, Q32NB8); Glycerol-3-phosphate acyltransferase 1, mitochondrial (GPAM, Q9HCL2); Glycerol-3-phosphate dehydrogenase [NAD(+)], cytoplasmic (GPD1, P21695); Phosphatidylglycerophosphatase and protein-tyrosine phosphatase 1 (PTPMT1, Q8WUK0); 1-acyl-sn-glycerol-3-phosphate acyltransferase epsilon (AGPAT5, Q9NUQ2)

## Metabolites
CDP-DG(i-12:0/i-19:0); CDP-DG(i-15:0/i-15:0); CL(i-12:0/i-19:0/i-15:0/i-15:0); Coenzyme A; Cytidine monophosphate; Cytidine triphosphate; Dihydroxyacetone phosphate; Glycerol 3-phosphate; Hydrogen Ion; Isododecanoyl-CoA; Isononadecanoyl-CoA; LPA(i-12:0/0:0); NAD; NADH; PA(i-12:0/i-19:0); PG(i-12:0/i-19:0); PGP(i-12:0/i-19:0); Phosphate; Pyrophosphate; Water

## References
PMID 16678169, PMID 21173190, PMID 22409430, PMID 18238778, PMID 16460752, PMID 24549054, PMID 7772607, PMID 14702039, PMID 17974005